A KEGG organism pathway
Organism: Candidatus Nanohalobium constans (Prokaryotes > Archaea > Nanohalarchaeota > Nanohalobium)
Projected from a reference pathway through KEGG orthologs, so not all of it need apply to this organism.

[Reactions]
- 3'-Phosphoadenylyl sulfate => Sulfite. Thioredoxin + 3'-Phosphoadenylyl sulfate <=> Thioredoxin disulfide + Sulfite + Adenosine 3',5'-bisphosphate (R02021, EC 1.8.4.8). Catalysed by phosphoadenosine phosphosulfate reductase: cysH (LC1Nh_1185).

The pathway described above: Sulfur cycle - Candidatus Nanohalobium constans
KEGG pathway ncon01320
Class: Pathway map
